pentose phosphate pathway (partial) in an organism or community that the file does not name
Subsystem of output_pathwaytools_HS (PaulineGHG/aucomana), a genome-scale metabolic model of an organism or community that the file does not name. It holds 3 reactions and 3 genes.

- D-ribulose 5-phosphate <=> D-xylulose 5-phosphate in the cytosol. ribulose-phosphate 3-epimerase, encoded by CP000802_1_3584.
- D-sedoheptulose 7-phosphate + D-glyceraldehyde 3-phosphate <=> D-ribose 5-phosphate + D-xylulose 5-phosphate in the cytosol. transketolase, encoded by (CP000802_1_3090) or (CP000802_1_2583).
- D-erythrose 4-phosphate + D-xylulose 5-phosphate <=> β-D-fructofuranose 6-phosphate + D-glyceraldehyde 3-phosphate in the cytosol. transketolase, encoded by (CP000802_1_3090) or (CP000802_1_2583).